One subsystem of Bacteroides_SEED_model (zimmmermann-kogadeeva-group/GEMsembler), a genome-scale metabolic model of an organism or community that the file does not name: 7 reactions and 9 genes.
The model file names no subsystems; reactions are grouped by the subsystem or pathway that their identifiers have in BiGG, VMH, KEGG or MetaCyc, so a group may be only a fragment of its pathway.

1. ATP thiamine diphosphotransferase, EC 2.7.6.2
   ATP + Thiamin ⇌ AMP + TPP + H+  (cytosol_0)
   Genes: WP_005828487.1

2. ATP:thiamin-phosphate phosphotransferase, EC 2.7.4.16
   ATP + H+ + Thiamine phosphate ⇌ ADP + TPP  (cytosol_0)
   Genes: WP_005828671.1

3. Thiamin hydrolase, EC 3.5.99.2
   H2O + Thiamin → H+ + Toxopyrimidine + 4-Methyl-5--2-hydroxyethyl-thiazole  (cytosol_0)
   Genes: WP_005826674.1 or WP_005833056.1 or WP_005823882.1

4. ATP:4-amino-5-hydroxymethyl-2-methylpyrimidine 5-phosphotransferase, EC 2.7.1.49
   ATP + Toxopyrimidine ⇌ ADP + H+ + 4-Amino-5-phosphomethyl-2-methylpyrimidine  (cytosol_0)
   Genes: WP_005825553.1

5. ATP:4-amino-2-methyl-5-phosphomethylpyrimidine phosphotransferase, EC 2.7.4.7
   ATP + H+ + 4-Amino-5-phosphomethyl-2-methylpyrimidine ⇌ ADP + 4-Amino-2-methyl-5-diphosphomethylpyrimidine  (cytosol_0)
   Genes: WP_005825553.1

6. 2 methyl 4 amino 5 hydroxymethylpyrimidine diphosphate 4 methyl 5 2 phosphoethyl thiazole 2 methyl 4 aminopyridine 5 methenyltransferase, EC 2.5.1.3
   4-Methyl-5--2-phosphoethyl-thiazole + 4-Amino-2-methyl-5-diphosphomethylpyrimidine ⇌ PPi + Thiamine phosphate  (cytosol_0)
   Genes: WP_009038436.1

7. 1-Deoxy-D-xylulose-5-phosphate pyruvate-lyase (carboxylating), EC 2.2.1.7
   Pyruvate + H+ + Glyceraldehyde3-phosphate → CO2 + 1-deoxy-D-xylulose5-phosphate  (cytosol_0)
   Genes: WP_005826266.1 or WP_034525360.1

Genes: WP_009038436.1, WP_005825553.1, WP_005828487.1, WP_005826674.1, WP_005833056.1, WP_005823882.1, WP_005826266.1, WP_034525360.1, WP_005828671.1

Subsystem: Thiamine metabolism